AGORA2 Escherichia coli KTE216: Tyrosine metabolism
Organism: Escherichia coli KTE216
10 reactions and 22 genes.

- 3,4-Dihydroxymandelaldehyde + H+ + NADH ⇌ 3,4-Dihydroxyphenylethyleneglycol + NAD+ in the cytosol. 3, 4-Dihydroxyphenylethyleneglycol:NAD+ Oxidoreductase (EC 1.1.1.1), encoded by A177_RS14330 or WP_001058819.1 or WP_000645210.1 or A177_RS22825 or A177_RS18220 or A177_RS15895 or A177_RS09600 or WP_000234742.1 or WP_000646085.1 or A177_RS10415 or WP_000061766.1.
- L-Arogenate + NAD+ ⇌ CO2 + NADH + L-tyrosine in the cytosol. Arogenate dehydrogenase (NAD+) (EC 1.3.1.43), encoded by 1181762.3.3321_10_23.peg.
- S-Adenosyl-L-methionine + NADPH + L-tyrosine ⇌ 5-Deoxyadenosine + H+ + Iminoglycine + L-methionine + NADP+ + p-Cresol in the cytosol. 2-iminoacetate synthase, encoded by 1181762.3.4888.peg.
- 2-Oxoglutarate + L-tyrosine ⇌ 3-(4-hydroxyphenyl)pyruvate + L-glutamate in the cytosol. Tyrosine Transaminase (EC 2.6.1.1, 2.6.1.5, 2.6.1.57, 2.6.1.9), encoded by 1181762.3.1352_21.peg or 1181762.3.2731_20.peg or 1181762.3.4965_16.peg.
- 3-(4-hydroxyphenyl)pyruvate + O2 → CO2 + homogentisate in the cytosol. 4-Hydroxyphenylpyruvate:Oxygen Oxidoreductase (EC 1.13.11.27), encoded by A177_RS18520 or A177_RS18520.
- 2 3-(4-hydroxyphenyl)pyruvate + O2 → 2 4-hydroxyphenylacetate + 2 CO2 in the cytosol. 4-Hydroxyphenylpyruvate:oxygen oxidoreductase (decarboxylating), encoded by WP_000815373.1.
- Maleylpyruvate ⇌ 3-Fumarylpyruvate in the cytosol. 3-Maleylpyruvate cis-trans-isomerase, encoded by WP_000861334.1.
- NAD+ + Prephenate → 3-(4-hydroxyphenyl)pyruvate + CO2 + NADH in the cytosol. prephenate dehydrogenase (EC 1.3.1.12), encoded by 1181762.3.3321_10_23.peg.
- NADP+ + Prephenate → 3-(4-hydroxyphenyl)pyruvate + CO2 + NADPH in the cytosol. PrephenateNADP+ oxidoreductase(decarboxylating) (EC 1.3.1.13), encoded by A177_RS03700.
- ATP + H+ + Protein tyrosine ⇌ Protein Tyrosine Phosphate + ADP in the cytosol. ATP:[protein]-L-tyrosine O-phosphotransferase (receptor-type), encoded by WP_000236931.1 or WP_000105776.1.

Genes: 1181762.3.4888.peg, A177_RS14330, WP_001058819.1, WP_000645210.1, A177_RS22825, A177_RS18220, A177_RS15895, A177_RS09600, WP_000234742.1, WP_000646085.1, A177_RS10415, WP_000061766.1, A177_RS18520, WP_000815373.1, 1181762.3.3321_10_23.peg, WP_000861334.1, A177_RS03700, WP_000236931.1, WP_000105776.1, 1181762.3.1352_21.peg, 1181762.3.2731_20.peg, 1181762.3.4965_16.peg